Lactobacillus reuteri strain KLR2007 (Tjmoutinho/Lactobacillus): genome-scale metabolic model of Limosilactobacillus reuteri
File 1598.298.xml in the GitHub repository Tjmoutinho/Lactobacillus.

The model has 1027 reactions, 1133 metabolites and 495 genes. Metabolites by compartment: cytosol 1052, extracellular 81.
The model file names no subsystems; reactions are grouped by the subsystem or pathway that their identifiers have in BiGG, VMH, KEGG or MetaCyc, so a group may be only a fragment of its pathway.

Subsystems (reactions, genes):
- Reactions with no subsystem: 276, 194
- Transport: 89, 60
- Exchange and demand reactions: 82, 0
- Purine metabolism: 51, 40
- Pyrimidine metabolism: 43, 37
- Porphyrin and chlorophyll metabolism: 23, 13
- Arginine and proline metabolism: 20, 19
- Glycolysis / Gluconeogenesis: 19, 26
- Fatty acid biosynthesis: 18, 4
- Galactose metabolism: 15, 11
- Fatty acid elongation: 13, 2
- Pentose phosphate pathway: 13, 18
- Pantothenate and CoA biosynthesis: 12, 10
- Glycine, serine and threonine metabolism: 12, 13
- Amino sugar and nucleotide sugar metabolism: 11, 13
- Folate biosynthesis: 10, 6
- Pentose and glucuronate interconversions: 10, 13
- Cysteine and methionine metabolism: 10, 11
- Nicotinate and nicotinamide metabolism: 10, 8
- Propanoate metabolism: 9, 13
- Alanine, aspartate and glutamate metabolism: 9, 12
- Glycerophospholipid metabolism: 9, 6
- One carbon pool by folate: 9, 6
- Terpenoid backbone biosynthesis: 9, 8
- Ubiquinone and other terpenoid-quinone biosynthesis: 9, 6
- Riboflavin metabolism: 8, 6
- Pyruvate metabolism: 8, 14
- Peptidoglycan biosynthesis: 7, 4
- Streptomycin biosynthesis: 7, 14
- Lysine biosynthesis: 7, 4
- Fructose and mannose metabolism: 7, 7
- Naphthalene degradation: 7, 4
- Starch and sucrose metabolism: 6, 5
- Primary bile acid biosynthesis: 6, 3
- Anthocyanin biosynthesis: 6, 1
- Valine, leucine and isoleucine degradation: 6, 2
- Phenylalanine metabolism: 5, 4
- Thiamine metabolism: 5, 4
- Glutathione metabolism: 4, 6
- Benzoate degradation: 4, 3
- Phenylpropanoid biosynthesis: 4, 1
- Glycerolipid metabolism: 4, 6
- Atrazine degradation: 4, 3
- Geraniol degradation: 4, 2
- Retinol metabolism: 4, 4
- Histidine metabolism: 4, 4
- Limonene and pinene degradation: 3, 2
- Methane metabolism: 3, 4
- alpha-Linolenic acid metabolism: 3, 1
- Inositol phosphate metabolism: 3, 2
- Fatty Acid Degradation: 3, 5
- Butanoate metabolism: 3, 2
- Polycyclic aromatic hydrocarbon degradation: 3, 2
- Lysine degradation: 3, 3
- Drug metabolism - cytochrome P450: 3, 3
- Glyoxylate and dicarboxylate metabolism: 3, 3
- Tryptophan metabolism: 3, 2
- Xylene degradation: 3, 2
- D-Glutamine and D-glutamate metabolism: 3, 3
- Citrate cycle (TCA cycle): 2, 2
- Vitamin B6 metabolism: 2, 1
- Phenylalanine, tyrosine and tryptophan biosynthesis: 2, 1
- Ascorbate and aldarate metabolism: 2, 3
- Taurine and hypotaurine metabolism: 2, 3
- Steroid biosynthesis: 2, 1
- Carbon fixation in photosynthetic organisms: 2, 2
- Aminobenzoate degradation: 2, 2
- Ether lipid metabolism: 2, 1
- Tyrosine metabolism: 2, 4
- superpathway of chorismate metabolism: 2, 1
- Chloroalkane and chloroalkene degradation: 2, 3
- adenosylcobalamin biosynthesis II (aerobic): 2, 1
- D-Alanine metabolism: 2, 2
- Carotenoid biosynthesis: 2, 2
- Zeatin biosynthesis: 2, 1
- Drug metabolism - other enzymes: 2, 2
- S-adenosyl-L-methionine cycle I: 1, 1
- Ethylbenzene degradation: 1, 1
- (aminomethyl)phosphonate degradation: 1, 1
- Phosphonate and phosphinate metabolism: 1, 1
- pyruvate fermentation to opines: 1, 1
- L-proline biosynthesis II (from arginine): 1, 1
- fructan biosynthesis: 1, 1
- glycerol degradation I: 1, 1
- citrate lyase activation: 1, 1
- Clavulanic acid biosynthesis: 1, 2
- acetyl-CoA fermentation to butanoate II: 1, 1
- Synthesis and degradation of ketone bodies: 1, 1
- 1,3-propanediol biosynthesis (engineered): 1, 1
- Lipoic acid metabolism: 1, 1
- succinoglycan biosynthesis: 1, 2
- DDT degradation: 1, 1
- Flavone and flavonol biosynthesis: 1, 1
- rubber biosynthesis: 1, 1
- beta-Alanine metabolism: 1, 1
- Nitrogen metabolism: 1, 1
- sophoraflavanone G biosynthesis: 1, 1
- Valine, leucine and isoleucine biosynthesis: 1, 2
- heterolactic fermentation: 1, 1
- ATP biosynthesis: 1, 4
- Dioxin degradation: 1, 1
- Lipopolysaccharide biosynthesis: 1, 1
- superpathway of methylglyoxal degradation: 1, 4
- aerobic respiration I (cytochrome c): 1, 1
- dibenzothiophene desulfurization: 1, 1
- Toluene degradation: 1, 1
- Penicillin and cephalosporin biosynthesis: 1, 1
- Cyanoamino acid metabolism: 1, 1
- Selenocompound metabolism: 1, 1
- Metabolism of xenobiotics by cytochrome P450: 1, 3
- Glycosphingolipid biosynthesis - ganglio series: 1, 1
- L-methionine salvage from L-homocysteine: 1, 1
- L-lysine biosynthesis V: 1, 1
- Styrene degradation: 1, 1
- C5-Branched dibasic acid metabolism: 1, 1
- sedoheptulose bisphosphate bypass: 1, 2
- pentose phosphate pathway (oxidative branch) I: 1, 1
- 2'-deoxymugineic acid phytosiderophore biosynthesis: 1, 1
- superpathway of pentose and pentitol degradation: 1, 1
- L-isoleucine degradation I: 1, 0
- poly(ribitol phosphate) wall teichoic acid biosynthesis I (B. subtilis): 1, 0
- enterobacterial common antigen biosynthesis: 1, 0

Biomass reaction GramPositiveBiomass auto biomass: 41.2914 ATP + 0.00793966 NAD + 0.00793966 NADP + 0.00793966 CoA + 0.00793966 FAD + 0.00793966 Pyridoxal phosphate + 0.00793966 S-Adenosyl-L-methionine + 0.261005 L-Glutamate + 0.00793966 Heme + 0.00793966 Mn2+ + 0.409331 Glycine + 0.00793966 Zn2+ + 0.267561 L-Alanine + 0.0424026 GTP + 0.323695 L-Lysine + 0.148326 L-Aspartate + 0.00793966 GSH + 0.00793966 Sulfate + 0.193398 L-Arginine + 0.0261242 CTP + 0.261005 L-Glutamine + 0.216753 L-Serine + 0.00793966 TPP + 0.00793966 Cu2+ + 0.113498 L-Methionine + 0.0282247 UTP + 0.00793966 Ca2+ + 0.0544956 L-Tryptophan + 0.176189 L-Phenylalanine + 41.257 H+ + 0.11104 L-Tyrosine + 0.056954 L-Cysteine + 0.00793966 Tetrahydrofolate + 0.00793966 Cl- + 0.34746 L-Leucine + 0.0164726 dATP + 0.00793966 Putrescine + 0.0819482 L-Histidine + 0.161028 L-Proline + 0.148326 L-Asparagine + 0.00793966 Co2+ + 0.307716 L-Valine + 0.186842 L-Threonine + 0.00793966 Calomide + 0.00793966 10-Formyltetrahydrofolate + 0.00793966 K+ + 0.00793966 Riboflavin + 0.0104039 dGTP + 0.00793966 Mg + 0.00793966 Spermidine + 0.270429 L-Isoleucine + 0.00793966 5-Methyltetrahydrofolate + 0.0104039 dCTP + 0.0164726 TTP + 0.00793966 Siroheme + 0.00180606 Bactoprenyl diphosphate + 0.00793966 Fe2+ + 0.00793966 fe3 + 0.00180606 tcam + 0.00793966 ACP + 0.00793966 2-Demethylmenaquinone 8 + 0.00793966 Menaquinone 8 + 0.00858713 phosphatidylethanolamine dioctadecanoyl + 0.00858713 Phosphatidylglycerol dioctadecanoyl + 0.00793966 Ubiquinone-8 + 0.00180606 Peptidoglycan polymer (n subunits) + 0.00180606 glycerol teichoic acid (n=45), linked, unsubstituted + 0.00180606 glycerol teichoic acid (n=45), linked, D-ala substituted + 0.00180606 glycerol teichoic acid (n=45), linked, glucose substituted + 0.00858713 Diisoheptadecanoylphosphatidylethanolamine + 0.00858713 Dianteisoheptadecanoylphosphatidylethanolamine + 0.00858713 Diisoheptadecanoylphosphatidylglycerol + 0.00858713 Dianteisoheptadecanoylphosphatidylglycerol + 0.00180606 Stearoyllipoteichoic acid (n=24), linked, unsubstituted + 0.00180606 Isoheptadecanoyllipoteichoic acid (n=24), linked, unsubstituted + 0.00180606 Anteisoheptadecanoyllipoteichoic acid (n=24), linked, unsubstituted + 0.00180606 Stearoyllipoteichoic acid (n=24), linked, glucose substituted + 0.00180606 Isoheptadecanoyllipoteichoic acid (n=24), linked, glucose substituted + 0.00180606 Anteisoheptadecanoyllipoteichoic acid (n=24), linked, glucose substituted + 0.00180606 Stearoyllipoteichoic acid (n=24), linked, N-acetyl-D-glucosamine + 0.00180606 Isoheptadecanoyllipoteichoic acid (n=24), linked, N-acetyl-D-glucosamine + 0.00180606 Anteisoheptadecanoyllipoteichoic acid (n=24), linked, N-acetyl-D-glucosamine + 0.00180606 Stearoyllipoteichoic acid (n=24), linked, D-alanine substituted + 0.00180606 Isoheptadecanoyllipoteichoic acid (n=24), linked, D-alanine substituted + 0.00180606 Anteisoheptadecanoyllipoteichoic acid (n=24), linked, D-alanine substituted + 0.00858713 Stearoylcardiolipin (B. subtilis) + 0.00858713 Isoheptadecanoylcardiolipin (B. subtilis) + 0.00858713 Anteisoheptadecanoylcardiolipin (B. subtilis) + Protein biosynthesis + DNA replication + RNA transcription => 45.354 H2O + 41.257 ADP + 41.2491 Phosphate + 0.184899 PPi + 0.00793966 Dimethylbenzimidazole + 0.00793966 Cobinamide + Biomass + 0.00793966 apo-ACP + 0.00722423 Peptidoglycan polymer (n-1 subunits)